# C5-Branched dibasic acid metabolism - Bifidobacterium longum subsp. longum JDM301
KEGG pathway bll00660
Organism: Bifidobacterium longum subsp. longum JDM301 (Prokaryotes > Bacteria > Actinomycetota > Bifidobacterium)
Projected from a reference pathway through KEGG orthologs, so not all of it need apply to this organism.
Class: Metabolism > Carbohydrate metabolism

Isoleucine biosynthesis, pyruvate => 2-oxobutanoate (module M00535, partly present):
1. Pyruvate => (R)-2-Methylmalate. Reaction R07399. No gene is listed for this step.
2. (R)-2-Methylmalate <=> 2-Methylmaleate. (R)-2-Methylmalate <=> 2-Methylmaleate + H2O (R03896, EC 4.2.1.35). Catalysed by 3-isopropylmalate/(R)-2-methylmalate dehydratase large subunit: BLJ_1851; 3-isopropylmalate/(R)-2-methylmalate dehydratase small subunit: leuD (BLJ_1850).
3. 2-Methylmaleate <=> D-erythro-3-Methylmalate. 2-Methylmaleate + H2O <=> D-erythro-3-Methylmalate (R03898, EC 4.2.1.35). Catalysed by 3-isopropylmalate/(R)-2-methylmalate dehydratase large subunit: BLJ_1851; 3-isopropylmalate/(R)-2-methylmalate dehydratase small subunit: leuD.
4. D-erythro-3-Methylmalate <=> 2-Oxobutanoate. 2-Oxobutanoate + CO2 + NADH + H+ <=> D-erythro-3-Methylmalate + NAD+ (R00994, EC 1.1.1.85). Catalysed by 3-isopropylmalate dehydrogenase: BLJ_0446.

Further reactions:
Pyruvate => (S)-2-Acetolactate. (S)-2-Acetolactate + CO2 <=> 2 Pyruvate (R00226, EC 2.2.1.6). Catalysed by acetolactate synthase I/II/III large subunit: BLJ_0374; acetolactate synthase I/III small subunit: ilvH (BLJ_0373).
(S)-2-Acetolactate => (R)-Acetoin. (S)-2-Acetolactate <=> (R)-Acetoin + CO2 (R02948, EC 4.1.1.5). Catalysed by acetolactate decarboxylase: BLJ_1754.
Itaconate <=> Itaconyl-CoA. ATP + Itaconate + CoA <=> ADP + Orthophosphate + Itaconyl-CoA (R02404, EC 6.2.1.5). Catalysed by succinyl-CoA synthetase alpha subunit: BLJ_1039; succinyl-CoA synthetase beta subunit: BLJ_1040.

Compounds on the reference map, across all species:
Pyruvate; Acetyl-CoA; L-Glutamate; 2-Oxoglutarate; Acetate; Glyoxylate; Propanoyl-CoA; 2-Oxobutanoate; cis-Aconitate; Itaconate; Itaconyl-CoA; 4-Methylene-L-glutamate; (R)-Acetoin; (3S)-Citramalyl-CoA; 4-Methylene-L-glutamine; Mesaconate; 2-Methylmaleate; trans-Aconitate; (R)-2-Methylmalate; (S)-2-Methylmalate; 2-Hydroxyglutarate; Propanoyl phosphate; L-threo-3-Methylaspartate; (S)-2-Acetolactate; L-erythro-3-Methylmalyl-CoA; 2-Methylfumaryl-CoA; L-threo-3-Methylmalate; Methyloxaloacetate; D-threo-3-Methylmalate; D-erythro-3-Methylmalate; Parapyruvate; 4-Hydroxy-4-methylglutamate; 4-Methylene-2-oxoglutarate; 4-Methyl-L-glutamate; 2-Hydroxyparaconate

Related pathways:
Glycolysis / Gluconeogenesis; Citrate cycle (TCA cycle); Alanine, aspartate and glutamate metabolism; Valine, leucine and isoleucine biosynthesis; Pyruvate metabolism; Propanoate metabolism; Nicotinate and nicotinamide metabolism
